AGORA2 Staphylococcus aureus M1373: Glycerophospholipid metabolism (part 2 of 2)
Organism: Staphylococcus aureus M1373
160 reactions and 22 genes.

82. isotetradecanoyl-CDPdiacylglycerolsn-glycerol-3-phosphate 3-phosphatidyltransferase (PGSAI14), EC 2.7.8.5
   CDP-1,2-diisotetradecanoylglycerol (12-methyl-tridecanoyl, iso-C14) + Glycerol 3-phosphate → CMP + proton + Phosphatidylglycerophosphate (12-methyltridecanoyl, iso-C14)  (cytosol)
   Genes: U91_RS12670
   MetaNetX MNXR28718

83. isopentadecanoyl-glycerol-3-phosphate O-acyltransferase (G3PATI15), EC 2.3.1.15
   Glycerol 3-phosphate + proton + fa3coa,Iso-C15:0 CoA Isopentadecanoyl-CoA → 1-isopentadecanoyl-sn-glycerol 3-phosphate (13-methyl-tetradecanoyl, iso-C15) + Coenzyme A  (cytosol)
   Genes: U91_RS13025 and U91_RS12395
   MetaNetX MNXR28665

84. isopentadecanoyl-1-acylglycerol-3-phosphate O-acyltransferase (ACOAAGPATI15), EC 2.3.1.51
   1-isopentadecanoyl-sn-glycerol 3-phosphate (13-methyl-tetradecanoyl, iso-C15) + fa3coa,Iso-C15:0 CoA Isopentadecanoyl-CoA → Coenzyme A + proton + 1,2-diisopentadecanoyl-sn-glycerol 3-phosphate (13-methyl-tetradecanoyl, iso-C15)  (cytosol)
   Genes: U91_RS15055
   MetaNetX MNXR28674

85. isopentadecanoyl-phosphatidate cytidylyltransferase (DASYNI15), EC 2.7.7.41
   CTP + proton + 1,2-diisopentadecanoyl-sn-glycerol 3-phosphate (13-methyl-tetradecanoyl, iso-C15) → CDP-1,2-diisopentadecanoylglycerol (13-methyl-tetradecanoyl, iso-C15) + Diphosphate  (cytosol)
   Genes: U91_RS12560
   MetaNetX MNXR80504

86. isopentadecanoyl-CDPdiacylglycerolsn-glycerol-3-phosphate 3-phosphatidyltransferase (PGSAI15), EC 2.7.8.5
   CDP-1,2-diisopentadecanoylglycerol (13-methyl-tetradecanoyl, iso-C15) + Glycerol 3-phosphate → CMP + proton + Phosphatidylglycerophosphate (13-methyltetradecanoyl, iso-C15)  (cytosol)
   Genes: U91_RS12670
   MetaNetX MNXR28719

87. isohexadecanoyl-glycerol-3-phosphate O-acyltransferase (G3PATI16), EC 2.3.1.15
   Glycerol 3-phosphate + proton + fa6coa,Iso-C16:0 CoA Isohexadecanoyl-CoA → 1-isohexadecanoyl-sn-glycerol 3-phosphate (14-methyl-pentadecanoyl, iso-C16) + Coenzyme A  (cytosol)
   Genes: U91_RS12395 and U91_RS13025
   MetaNetX MNXR28667

88. isohexadecanoyl-1-acylglycerol-3-phosphate O-acyltransferase (ACOAAGPATI16), EC 2.3.1.51
   1-isohexadecanoyl-sn-glycerol 3-phosphate (14-methyl-pentadecanoyl, iso-C16) + fa6coa,Iso-C16:0 CoA Isohexadecanoyl-CoA → Coenzyme A + proton + 1,2-diisohexadecanoyl-sn-glycerol 3-phosphate (14-methyl-pentadecanoyl, iso-C16)  (cytosol)
   Genes: U91_RS15055
   MetaNetX MNXR28676

89. isohexadecanoyl-phosphatidate cytidylyltransferase (DASYNI16), EC 2.7.7.41
   CTP + proton + 1,2-diisohexadecanoyl-sn-glycerol 3-phosphate (14-methyl-pentadecanoyl, iso-C16) → CDP-1,2-diisohexadecanoylglycerol (14-methyl-pentadecanoyl, iso-C16) + Diphosphate  (cytosol)
   Genes: U91_RS12560
   MetaNetX MNXR80506

90. isohexadecanoyl-CDPdiacylglycerolsn-glycerol-3-phosphate 3-phosphatidyltransferase (PGSAI16), EC 2.7.8.5
   CDP-1,2-diisohexadecanoylglycerol (14-methyl-pentadecanoyl, iso-C16) + Glycerol 3-phosphate → CMP + proton + Phosphatidylglycerophosphate (14-methylpentadecanoyl, iso-C16)  (cytosol)
   Genes: U91_RS12670
   MetaNetX MNXR28721

91. isoheptadecanoyl-glycerol-3-phosphate O-acyltransferase (G3PATI17), EC 2.3.1.15
   Glycerol 3-phosphate + fa11coa, Iso-C17:0 CoA Isoheptadecanoyl-CoA → 1-isoheptadecanoyl-sn-glycerol 3-phosphate (15-methyl-hexadecanoyl, iso-C17) + Coenzyme A  (cytosol)
   Genes: U91_RS12395 and U91_RS13025
   MetaNetX MNXR28662

92. isoheptadecanoyl-1-acylglycerol-3-phosphate O-acyltransferase (ACOAAGPATI17), EC 2.3.1.51
   1-isoheptadecanoyl-sn-glycerol 3-phosphate (15-methyl-hexadecanoyl, iso-C17) + fa11coa, Iso-C17:0 CoA Isoheptadecanoyl-CoA → Coenzyme A + 1,2-diisoheptadecanoyl-sn-glycerol 3-phosphate (15-methyl-hexadecanoyl, iso-C17)  (cytosol)
   Genes: U91_RS15055
   MetaNetX MNXR28672

93. isoheptadecanoyl-phosphatidate cytidylyltransferase (DASYNI17), EC 2.7.7.41
   CTP + proton + 1,2-diisoheptadecanoyl-sn-glycerol 3-phosphate (15-methyl-hexadecanoyl, iso-C17) → CDP-1,2-diisoheptadecanoylglycerol (15-methyl-hexadecanoyl, iso-C17) + Diphosphate  (cytosol)
   Genes: U91_RS12560
   MetaNetX MNXR80501

94. isoheptadecanoyl-CDPdiacylglycerolsn-glycerol-3-phosphate 3-phosphatidyltransferase (PGSAI17), EC 2.7.8.5
   CDP-1,2-diisoheptadecanoylglycerol (15-methyl-hexadecanoyl, iso-C17) + Glycerol 3-phosphate → CMP + proton + Phosphatidylglycerophosphate (15-methyl-hexadecanoyl, iso-C17)  (cytosol)
   Genes: U91_RS12670
   MetaNetX MNXR28716

95. isoheptadecanoyl-Phosphatidylglycerophosphate phosphohydrolase (PGPPI17), EC 3.1.3.27
   Water + Phosphatidylglycerophosphate (15-methyl-hexadecanoyl, iso-C17) → Phosphatidylglycerol (15-methyl-hexadecanoyl, iso-C17) + hydrogenphosphate  (cytosol)
   MetaNetX MNXR28722

96. isoheptadecanoyl-CDPdiacylglycerol-serine O-phosphatidyltransferase (PSSAI17), EC 2.7.8.8
   CDP-1,2-diisoheptadecanoylglycerol (15-methyl-hexadecanoyl, iso-C17) + L-serine → CMP + proton + Phosphatidylserine (15-methyl-hexadecanoyl, iso-C17)  (cytosol)
   MetaNetX MNXR28683

97. isoheptadecanoyl-phosphatidylserine decarboxylase (PSDI17), EC 4.1.1.65
   proton + Phosphatidylserine (15-methyl-hexadecanoyl, iso-C17) → Carbon dioxide + Phosphatidylethanolamine (15-methyl-hexadecanoyl, iso-C17)  (cytosol)
   MetaNetX MNXR28689

98. isoheptadecanoyl-phosphatidic acid phosphatase (PAI17P), EC 3.1.3.4
   Water + 1,2-diisoheptadecanoyl-sn-glycerol 3-phosphate (15-methyl-hexadecanoyl, iso-C17) → 1,2-Diisoheptadecanoyl-sn-glycerol + hydrogenphosphate  (cytosol)
   MetaNetX MNXR28695

99. isoheptadecanoyl-Diacylglycerol kinase (IHDGK), EC 2.7.1.107
   1,2-Diisoheptadecanoyl-sn-glycerol + ATP → ADP + proton + 1,2-diisoheptadecanoyl-sn-glycerol 3-phosphate (15-methyl-hexadecanoyl, iso-C17)  (cytosol)
   Genes: U91_RS14325
   MetaNetX MNXR28710

100. glycerol-3-phosphate cytidylyltransferase (G3PCT), EC 2.7.7.39
   CTP + Glycerol 3-phosphate + proton → CDPglycerol + Diphosphate  (cytosol)
   Genes: U91_RS09615
   MetaNetX MNXR99874

101. Glycerol-3-Phosphate Dehydrogenase (NAD) (G3PD1), EC 1.1.1.94
   Glycerol 3-phosphate + Nicotinamide adenine dinucleotide ⇌ Dihydroxyacetone phosphate + proton + Nicotinamide adenine dinucleotide - reduced  (cytosol)
   Genes: U91_RS13600
   MetaNetX MNXR2438

102. Alkaline Phosphatase (ALKP), EC 3.1.3.1
   Dihydroxyacetone phosphate + Water → glycerone + hydrogenphosphate  (cytosol)
   Genes: U91_RS06140
   MetaNetX MNXR662

103. glycerol-3-phosphate dehydrogenase (NADP) (G3PD2), EC 1.1.1.94
   Glycerol 3-phosphate + Nicotinamide adenine dinucleotide phosphate → Dihydroxyacetone phosphate + proton + Nicotinamide adenine dinucleotide phosphate - reduced  (cytosol)
   Genes: U91_RS13600
   Rhea 11099; KEGG R00844; MetaNetX MNXR99877

104. glycerol-3-phosphate dehydrogenase (ubiquinone-8) (G3PD5), EC 1.1.99.5
   Glycerol 3-phosphate + Ubiquinone-8 → Dihydroxyacetone phosphate + Ubiquinol-8  (cytosol)
   Genes: U91_RS12755
   MetaNetX MNXR69074

105. glycerol-3-phosphate dehydrogenase (menaquinone-8) (G3PD6), EC 1.1.99.5
   Glycerol 3-phosphate + Menaquinone 8 → Dihydroxyacetone phosphate + Menaquinol 8  (cytosol)
   Genes: U91_RS12755
   MetaNetX MNXR26706

106. glycerol-3-phosphate dehydrogenase (demethylmenaquinone-8) (G3PD7), EC 1.1.99.5
   2-Demethylmenaquinone 8 + Glycerol 3-phosphate → 2-Demethylmenaquinol 8 + Dihydroxyacetone phosphate  (cytosol)
   Genes: U91_RS12755
   MetaNetX MNXR69075

107. glycerol 3 phosphate dehydrogenase FAD irreversible (G3PD8i)
   Flavin adenine dinucleotide oxidized + Glycerol 3-phosphate → Dihydroxyacetone phosphate + Flavin adenine dinucleotide reduced  (cytosol)
   Genes: U91_RS12755

108. Phosphatidylserine syntase (n-C18:0) (PSSA180), EC 2.7.8.8
   CDP-1,2-dioctadecanoylglycerol + L-serine → CMP + proton + phosphatidylserine (dioctadecanoyl, n-C18:0)  (cytosol)
   MetaNetX MNXR69817

109. Phosphatidylserine decarboxylase (n-C18:0) (PSD180), EC 4.1.1.65
   proton + phosphatidylserine (dioctadecanoyl, n-C18:0) → Carbon dioxide + phosphatidylethanolamine (dioctadecanoyl, n-C18:0)  (cytosol)
   MetaNetX MNXR69806

110. anteisopentadecanoyl-UDP-glucosyltransferase (monoglucosyl) (AIPDUDPMG)
   1,2-Dianteisopentadecanoyl-sn-glycerol + UDPglucose ⇌ proton + Monoglucosyl-1,2 dianteisopentadecanoylglycerol + UDP  (cytosol)
   Genes: U91_RS11355
   MetaNetX MNXR80532

111. anteisopentadecanoyl-UDP-glucosyltransferase (diglucosyl) (AIPDUDPG)
   Monoglucosyl-1,2 dianteisopentadecanoylglycerol + UDPglucose ⇌ Diglucosyl-1,2 dianteisopentadecanoylglycerol + proton + UDP  (cytosol)
   Genes: U91_RS11355
   MetaNetX MNXR80523

112. 6-carboxyhexanoate-CoA ligase (CHCOAL), EC 6.2.1.14
   ATP + Coenzyme A + Pimelate → AMP + Pimeloyl-CoA + Diphosphate  (cytosol)
   MetaNetX MNXR1141

113. diacylglycerol kinase (n-C12:0) (DAGK120), EC 2.7.1.107
   1,2-Diacyl-sn-glycerol (didodecanoyl, n-C12:0) + ATP → ADP + proton + 1,2-didodecanoyl-sn-glycerol 3-phosphate  (cytosol)
   Genes: U91_RS14325
   MetaNetX MNXR94179

114. diacylglycerol kinase (n-C14:0) (DAGK140), EC 2.7.1.107
   1,2-Diacyl-sn-glycerol (ditetradecanoyl, n-C14:0) + ATP → ADP + proton + 1,2-ditetradecanoyl-sn-glycerol 3-phosphate  (cytosol)
   Genes: U91_RS14325
   MetaNetX MNXR94180

115. diacylglycerol kinase (n-C14:1) (DAGK141), EC 2.7.1.107
   1,2-Diacyl-sn-glycerol (ditetradec-7-enoyl, n-C14:1) + ATP → ADP + proton + 1,2-ditetradec-7-enoyl-sn-glycerol 3-phosphate  (cytosol)
   Genes: U91_RS14325
   MetaNetX MNXR94181

116. diacylglycerol kinase (n-C16:0) (DAGK160), EC 2.7.1.107
   1,2-Diacyl-sn-glycerol (dihexadecanoyl, n-C16:0) + ATP → ADP + proton + 1,2-dihexadecanoyl-sn-glycerol 3-phosphate  (cytosol)
   Genes: U91_RS14325
   MetaNetX MNXR82117

117. diacylglycerol kinase (n-C16:1) (DAGK161), EC 2.7.1.107
   1,2-Diacyl-sn-glycerol (dihexadec-9-enoyl, n-C16:1) + ATP → ADP + proton + 1,2-dihexadec-9-enoyl-sn-glycerol 3-phosphate  (cytosol)
   Genes: U91_RS14325
   MetaNetX MNXR94182

118. diacylglycerol kinase (n-C18:1) (DAGK181), EC 2.7.1.107
   1,2-Diacyl-sn-glycerol (dioctadec-11-enoyl, n-C18:1) + ATP → ADP + proton + 1,2-dioctadec-11-enoyl-sn-glycerol 3-phosphate  (cytosol)
   Genes: U91_RS14325
   MetaNetX MNXR94184

119. Glycerophosphodiester Phosphodiesterase (Glycerophosphocholine) (GPDDA1), EC 3.1.4.2, 3.1.4.46
   sn-Glycero-3-phosphocholine + Water → Choline + Glycerol 3-phosphate + proton  (cytosol)
   Genes: (U91_RS11855 or U91_RS06710) or (U91_RS15025 or U91_RS11075 or U91_RS07610)
   Rhea 16064; KEGG R01030; MetaNetX MNXR100410

120. anteisopentadecanoyl-Diacylglycerol kinase (IAPDGK), EC 2.7.1.107
   1,2-Dianteisopentadecanoyl-sn-glycerol + ATP → ADP + proton + 1,2-dianteisopentadecanoyl-sn-glycerol 3-phosphate (12-methyl-tetradecanoyl, anteiso-C15)  (cytosol)
   Genes: U91_RS14325
   MetaNetX MNXR28714

121. isohexadecanoyl-Diacylglycerol kinase (IHXDGK), EC 2.7.1.107
   1,2-Diisohexadecanoyl-sn-glycerol + ATP → ADP + proton + 1,2-diisohexadecanoyl-sn-glycerol 3-phosphate (14-methyl-pentadecanoyl, iso-C16)  (cytosol)
   Genes: U91_RS14325
   MetaNetX MNXR28715

122. isopentadecanoyl-Diacylglycerol kinase (IPDGK), EC 2.7.1.107
   1,2-Diisopentadecanoyl-sn-glycerol + ATP → ADP + proton + 1,2-diisopentadecanoyl-sn-glycerol 3-phosphate (13-methyl-tetradecanoyl, iso-C15)  (cytosol)
   Genes: U91_RS14325
   MetaNetX MNXR28713

123. isotetradecanoyl-Diacylglycerol kinase (ITDGK), EC 2.7.1.107
   1,2-Diisotetradecanoyl-sn-glycerol + ATP → ADP + proton + 1,2-diisotetradecanoyl-sn-glycerol 3-phosphate (12-methyl-tridecanoyl, iso-C14)  (cytosol)
   Genes: U91_RS14325
   MetaNetX MNXR28712

124. Lysophospholipase L1 (2-acylglycerophosphoethanolamine, n-C12:0) (LPLIPAL1E120), EC 3.1.1.5
   1-Acyl-sn-glycero-3-phosphoethanolamine (n-C12:0) + Water → laurate + sn-Glycero-3-phosphoethanolamine + proton  (cytosol)
   Genes: U91_RS12760 or U91_RS15235
   MetaNetX MNXR94194

125. Glycerophosphodiester phosphodiesterase (Glycerophosphoethanolamine) (GPDDA2), EC 3.1.4.46
   sn-Glycero-3-phosphoethanolamine + Water → Ethanolamine + Glycerol 3-phosphate + proton  (cytosol)
   Genes: (U91_RS06710 or U91_RS11855) or (U91_RS15025 or U91_RS07610 or U91_RS11075)
   MetaNetX MNXR2803

126. Lysophospholipase L1 (2-acylglycerophosphoethanolamine, n-C14:0) (LPLIPAL1E140), EC 3.1.1.5
   1-Acyl-sn-glycero-3-phosphoethanolamine (n-C14:0) + Water → sn-Glycero-3-phosphoethanolamine + proton + tetradecanoate (n-C14:0)  (cytosol)
   Genes: U91_RS12760 or U91_RS15235
   MetaNetX MNXR3277

127. Lysophospholipase L1 (2-acylglycerophosphoethanolamine, n-C14:1) (LPLIPAL1E141), EC 3.1.1.5
   1-Acyl-sn-glycero-3-phosphoethanolamine (n-C14:1) + Water → sn-Glycero-3-phosphoethanolamine + proton + tetradecenoate (n-C14:1)  (cytosol)
   Genes: U91_RS15235 or U91_RS12760
   MetaNetX MNXR94195

128. Lysophospholipase L1 (2-acylglycerophosphoethanolamine, n-C16:0) (LPLIPAL1E160), EC 3.1.1.5
   1-Acyl-sn-glycero-3-phosphoethanolamine (n-C16:0) + Water → sn-Glycero-3-phosphoethanolamine + proton + Hexadecanoate (n-C16:0)  (cytosol)
   Genes: U91_RS12760 or U91_RS15235
   MetaNetX MNXR3279

129. Lysophospholipase L1 (2-acylglycerophosphoethanolamine, n-C16:1) (LPLIPAL1E161), EC 3.1.1.5
   1-Acyl-sn-glycero-3-phosphoethanolamine (n-C16:1) + Water → sn-Glycero-3-phosphoethanolamine + proton + Hexadecenoate (n-C16:1)  (cytosol)
   Genes: U91_RS15235 or U91_RS12760
   MetaNetX MNXR94196

130. Lysophospholipase L1 (2-acylglycerophosphoethanolamine, n-C18:0) (LPLIPAL1E180), EC 3.1.1.5
   1-Acyl-sn-glycero-3-phosphoethanolamine (n-C18:0) + Water → sn-Glycero-3-phosphoethanolamine + proton + octadecanoate (n-C18:0)  (cytosol)
   Genes: U91_RS15235 or U91_RS12760
   MetaNetX MNXR80382

131. Lysophospholipase L1 (2-acylglycerophosphoethanolamine, n-C18:1) (LPLIPAL1E181), EC 3.1.1.5
   1-Acyl-sn-glycero-3-phosphoethanolamine (n-C18:1) + Water → sn-Glycero-3-phosphoethanolamine + proton + octadecenoate (n-C18:1)  (cytosol)
   Genes: U91_RS12760 or U91_RS15235
   MetaNetX MNXR80383

132. Lysophospholipase L1 (2-acylglycerophosphoglycerol, n-C12:0) (LPLIPAL1G120), EC 3.1.1.5
   1-Acyl-sn-glycero-3-phosphoglycerol (n-C12:0) + Water → laurate + Glycerophosphoglycerol + proton  (cytosol)
   Genes: U91_RS15235 or U91_RS12760
   MetaNetX MNXR94197

133. Glycerophosphodiester phosphodiesterase (Glycerophosphoglycerol) (GPDDA4), EC 3.1.4.46
   Glycerophosphoglycerol + Water → Glycerol 3-phosphate + Glycerol + proton  (cytosol)
   Genes: (U91_RS11855 or U91_RS06710) or (U91_RS15025 or U91_RS07610 or U91_RS11075)
   MetaNetX MNXR69183

134. Lysophospholipase L1 (2-acylglycerophosphoglycerol, n-C14:0) (LPLIPAL1G140), EC 3.1.1.5
   1-Acyl-sn-glycero-3-phosphoglycerol (n-C14:0) + Water → Glycerophosphoglycerol + proton + tetradecanoate (n-C14:0)  (cytosol)
   Genes: U91_RS12760 or U91_RS15235
   MetaNetX MNXR94198

135. Lysophospholipase L1 (2-acylglycerophosphoglycerol, n-C14:1) (LPLIPAL1G141), EC 3.1.1.5
   1-Acyl-sn-glycero-3-phosphoglycerol (n-C14:1) + Water → Glycerophosphoglycerol + proton + tetradecenoate (n-C14:1)  (cytosol)
   Genes: U91_RS12760 or U91_RS15235
   MetaNetX MNXR94199

136. Lysophospholipase L1 (2-acylglycerophosphoglycerol, n-C16:0) (LPLIPAL1G160), EC 3.1.1.5
   1-Acyl-sn-glycero-3-phosphoglycerol (n-C16:0) + Water → Glycerophosphoglycerol + proton + Hexadecanoate (n-C16:0)  (cytosol)
   Genes: U91_RS15235 or U91_RS12760
   MetaNetX MNXR94200

137. Lysophospholipase L1 (2-acylglycerophosphoglycerol, n-C16:1) (LPLIPAL1G161), EC 3.1.1.5
   1-Acyl-sn-glycero-3-phosphoglycerol (n-C16:1) + Water → Glycerophosphoglycerol + proton + Hexadecenoate (n-C16:1)  (cytosol)
   Genes: U91_RS15235 or U91_RS12760
   MetaNetX MNXR94201

138. Lysophospholipase L1 (2-acylglycerophosphoglycerol, n-C18:0) (LPLIPAL1G180), EC 3.1.1.5
   1-Acyl-sn-glycero-3-phosphoglycerol (n-C18:0) + Water → Glycerophosphoglycerol + proton + octadecanoate (n-C18:0)  (cytosol)
   Genes: U91_RS15235 or U91_RS12760
   MetaNetX MNXR94202

139. Lysophospholipase L1 (2-acylglycerophosphoglycerol, n-C18:1) (LPLIPAL1G181), EC 3.1.1.5
   1-Acyl-sn-glycero-3-phosphoglycerol (n-C18:1) + Water → Glycerophosphoglycerol + proton + octadecenoate (n-C18:1)  (cytosol)
   Genes: U91_RS12760 or U91_RS15235
   MetaNetX MNXR69346

140. Lysophospholipase L2 (2-acylglycerophosphotidate, n-C12:0) (LPLIPAL2A120), EC 3.1.1.5
   2-dodecanoyl-sn-glycerol 3-phosphate + Water → laurate + Glycerol 3-phosphate + 2 proton  (cytosol)
   Genes: U91_RS12760 or U91_RS15235
   MetaNetX MNXR69347

141. Lysophospholipase L2 (2-acylglycerophosphotidate, n-C14:0) (LPLIPAL2A140), EC 3.1.1.5
   2-tetradecanoyl-sn-glycerol 3-phosphate + Water → Glycerol 3-phosphate + 2 proton + tetradecanoate (n-C14:0)  (cytosol)
   Genes: U91_RS12760 or U91_RS15235
   MetaNetX MNXR69348

142. Lysophospholipase L2 (2-acylglycerophosphotidate, n-C14:1) (LPLIPAL2A141), EC 3.1.1.5
   2-tetradec-7-enoyl-sn-glycerol 3-phosphate + Water → Glycerol 3-phosphate + 2 proton + tetradecenoate (n-C14:1)  (cytosol)
   Genes: U91_RS12760 or U91_RS15235
   MetaNetX MNXR69349

143. Lysophospholipase L2 (2-acylglycerophosphotidate, n-C16:0) (LPLIPAL2A160), EC 3.1.1.5
   2-hexadecanoyl-sn-glycerol 3-phosphate + Water → Glycerol 3-phosphate + 2 proton + Hexadecanoate (n-C16:0)  (cytosol)
   Genes: U91_RS12760 or U91_RS15235
   MetaNetX MNXR83224

144. Lysophospholipase L2 (2-acylglycerophosphotidate, n-C16:1) (LPLIPAL2A161), EC 3.1.1.5
   2-hexadec-9-enoyl-sn-glycerol 3-phosphate + Water → Glycerol 3-phosphate + 2 proton + Hexadecenoate (n-C16:1)  (cytosol)
   Genes: U91_RS15235 or U91_RS12760
   MetaNetX MNXR80385

145. Lysophospholipase L2 (2-acylglycerophosphotidate, n-C18:0) (LPLIPAL2A180), EC 3.1.1.5
   2-octadecanoyl-sn-glycerol 3-phosphate + Water → Glycerol 3-phosphate + 2 proton + octadecanoate (n-C18:0)  (cytosol)
   Genes: U91_RS12760 or U91_RS15235
   MetaNetX MNXR83225

146. Lysophospholipase L2 (2-acylglycerophosphotidate, n-C18:1) (LPLIPAL2A181), EC 3.1.1.5
   2-octadec-11-enoyl-sn-glycerol 3-phosphate + Water → Glycerol 3-phosphate + 2 proton + octadecenoate (n-C18:1)  (cytosol)
   Genes: U91_RS15235 or U91_RS12760
   MetaNetX MNXR69352

147. Lysophospholipase L2 (2-acylglycerophosphoethanolamine, n-C12:0) (LPLIPAL2E120), EC 3.1.1.5
   2-Acyl-sn-glycero-3-phosphoethanolamine (n-C12:0) + Water → laurate + sn-Glycero-3-phosphoethanolamine + proton  (cytosol)
   Genes: U91_RS12760 or U91_RS15235
   MetaNetX MNXR94217

148. Lysophospholipase L2 (2-acylglycerophosphoethanolamine, n-C14:0) (LPLIPAL2E140), EC 3.1.1.5
   2-Acyl-sn-glycero-3-phosphoethanolamine (n-C14:0) + Water → sn-Glycero-3-phosphoethanolamine + proton + tetradecanoate (n-C14:0)  (cytosol)
   Genes: U91_RS15235 or U91_RS12760
   MetaNetX MNXR3312

149. Lysophospholipase L2 (2-acylglycerophosphoethanolamine, n-C14:1) (LPLIPAL2E141), EC 3.1.1.5
   2-Acyl-sn-glycero-3-phosphoethanolamine (n-C14:1) + Water → sn-Glycero-3-phosphoethanolamine + proton + tetradecenoate (n-C14:1)  (cytosol)
   Genes: U91_RS15235 or U91_RS12760
   MetaNetX MNXR94218

150. Lysophospholipase L2 (2-acylglycerophosphoethanolamine, n-C16:0) (LPLIPAL2E160), EC 3.1.1.5
   2-Acyl-sn-glycero-3-phosphoethanolamine (n-C16:0) + Water → sn-Glycero-3-phosphoethanolamine + proton + Hexadecanoate (n-C16:0)  (cytosol)
   Genes: U91_RS15235 or U91_RS12760
   MetaNetX MNXR69370

151. Lysophospholipase L2 (2-acylglycerophosphoethanolamine, n-C16:1) (LPLIPAL2E161), EC 3.1.1.5
   2-Acyl-sn-glycero-3-phosphoethanolamine (n-C16:1) + Water → sn-Glycero-3-phosphoethanolamine + proton + Hexadecenoate (n-C16:1)  (cytosol)
   Genes: U91_RS15235 or U91_RS12760
   MetaNetX MNXR94219

152. Lysophospholipase L2 (2-acylglycerophosphoethanolamine, n-C18:0) (LPLIPAL2E180), EC 3.1.1.5
   2-Acyl-sn-glycero-3-phosphoethanolamine (n-C18:0) + Water → sn-Glycero-3-phosphoethanolamine + proton + octadecanoate (n-C18:0)  (cytosol)
   Genes: U91_RS15235 or U91_RS12760
   MetaNetX MNXR69371

153. Lysophospholipase L2 (2-acylglycerophosphoethanolamine, n-C18:1) (LPLIPAL2E181), EC 3.1.1.5
   2-Acyl-sn-glycero-3-phosphoethanolamine (n-C18:1) + Water → sn-Glycero-3-phosphoethanolamine + proton + octadecenoate (n-C18:1)  (cytosol)
   Genes: U91_RS12760 or U91_RS15235
   MetaNetX MNXR94220

154. Lysophospholipase L2 (2-acylglycerophosphoglycerol, n-C12:0) (LPLIPAL2G120), EC 3.1.1.5
   2-Acyl-sn-glycero-3-phosphoglycerol (n-C12:0) + Water → laurate + Glycerophosphoglycerol + proton  (cytosol)
   Genes: U91_RS15235 or U91_RS12760
   MetaNetX MNXR94221

155. Lysophospholipase L2 (2-acylglycerophosphoglycerol, n-C14:0) (LPLIPAL2G140), EC 3.1.1.5
   2-Acyl-sn-glycero-3-phosphoglycerol (n-C14:0) + Water → Glycerophosphoglycerol + proton + tetradecanoate (n-C14:0)  (cytosol)
   Genes: U91_RS15235 or U91_RS12760
   MetaNetX MNXR94222

156. Lysophospholipase L2 (2-acylglycerophosphoglycerol, n-C14:1) (LPLIPAL2G141), EC 3.1.1.5
   2-Acyl-sn-glycero-3-phosphoglycerol (n-C14:1) + Water → Glycerophosphoglycerol + proton + tetradecenoate (n-C14:1)  (cytosol)
   Genes: U91_RS15235 or U91_RS12760
   MetaNetX MNXR94223

157. Lysophospholipase L2 (2-acylglycerophosphoglycerol, n-C16:0) (LPLIPAL2G160), EC 3.1.1.5
   2-Acyl-sn-glycero-3-phosphoglycerol (n-C16:0) + Water → Glycerophosphoglycerol + proton + Hexadecanoate (n-C16:0)  (cytosol)
   Genes: U91_RS12760 or U91_RS15235
   MetaNetX MNXR94224

158. Lysophospholipase L2 (2-acylglycerophosphoglycerol, n-C16:1) (LPLIPAL2G161), EC 3.1.1.5
   2-Acyl-sn-glycero-3-phosphoglycerol (n-C16:1) + Water → Glycerophosphoglycerol + proton + Hexadecenoate (n-C16:1)  (cytosol)
   Genes: U91_RS15235 or U91_RS12760
   MetaNetX MNXR94225

159. Lysophospholipase L2 (2-acylglycerophosphoglycerol, n-C18:0) (LPLIPAL2G180), EC 3.1.1.5
   2-Acyl-sn-glycero-3-phosphoglycerol (n-C18:0) + Water → Glycerophosphoglycerol + proton + octadecanoate (n-C18:0)  (cytosol)
   Genes: U91_RS12760 or U91_RS15235
   MetaNetX MNXR94226

160. Lysophospholipase L2 (2-acylglycerophosphoglycerol, n-C18:1) (LPLIPAL2G181), EC 3.1.1.5
   2-Acyl-sn-glycero-3-phosphoglycerol (n-C18:1) + Water → Glycerophosphoglycerol + proton + octadecenoate (n-C18:1)  (cytosol)
   Genes: U91_RS15235 or U91_RS12760
   MetaNetX MNXR94227